Generated by homology with MetaCyc database (JunGeng/Microbiota-D3): pyrimidine deoxyribonucleotides de novo biosynthesis II
Organism: Fusobacterium mortiferum ATCC 9817
3 reactions and 3 genes.

reaction | equation | compartment | EC | gene rule | PMID
dUTP diphosphatase;dUTP pyrophosphohydrolase;deoxyuridine 5'-triphosphate nucleotidohydrolase;deoxyuridine triphosphatase | dUTP + H2O → dUMP + diphosphate + H+ | system | 3.6.1.23, 3.6.1.9 | dut [WP_005886754.1] | -
dTMP synthase;thymidylate synthase;5,10-methylenetetrahydrofolate:dUMP C-methyltransferase | dUMP + (-)CH2H4folate → DIHYDROFOLATE-GLU-N + dTMP | system | 2.1.1.45 | thyA [WP_005883823.1] | -
dTDP kinase | ATP + dTDP → ADP + dTTP | system | 2.7.4.6 | C4N19_RS02010 [WP_005885916.1] | -